Gut microbiome atlas model msp_0082c: Glycerophospholipid metabolism
Organism: Providencia rettgeri 2 (metagenomic species pangenome msp_0082c)
25 reactions.
The model file names no subsystems; reactions are grouped by the subsystem or pathway that their identifiers have in BiGG, VMH, KEGG or MetaCyc, so a group may be only a fragment of its pathway.

- H2O + Glycerophosphocholine => Glycerol-3-phosphate + Choline in the cytosol. sn-Glycero-3-phosphocholine glycerophosphohydrolase (EC 3.1.4.2, 3.1.4.46), no gene assigned.
- FAD + Glycerol-3-phosphate <=> Glycerone-phosphate + FADH2 in the cytosol. sn-Glycerol-3-phosphate:(acceptor) 2-oxidoreductase (EC 1.1.99.5), no gene assigned.
- NADH + H+ + Glycerone-phosphate => NAD + Glycerol-3-phosphate in the cytosol. sn-Glycerol-3-phosphate:NAD+ 2-oxidoreductase (EC 1.1.1.8, 1.1.1.94, 1.1.1.261), no gene assigned.
- CTP + Glycerol-3-phosphate <=> PPi + CDPglycerol in the cytosol. CTP:sn-glycerol-3-phosphate cytidylyltransferase (EC 2.7.7.39), no gene assigned.
- Glycerol-3-phosphate + CDP-diacylglycerol => CMP + Phosphatidylglycerophosphate in the cytosol. CDPdiacylglycerol:sn-glycerol-3-phosphate 3-phosphatidyltransferase (EC 2.7.8.5), no gene assigned.
- H2O + Phosphatidylglycerophosphate => Phosphate + H+ + Phosphatidylglycerol in the cytosol. Phosphatidylglycerophosphate phosphohydrolase (EC 3.1.3.27), no gene assigned.
- H2O + Phosphatidylglycerol => Glycerol-3-phosphate + 1,2-Diacyl-sn-glycerol in the cytosol. Phosphatidylglycerol cholinephosphohydrolase (EC 3.1.4.3), no gene assigned.
- 2 Phosphatidylglycerol <=> Glycerol + Cardiolipin in the cytosol. cardiolipin synthase (EC 2.7.8.-), no gene assigned.
- NADPH + H+ + Glycerone-phosphate => NADP + Glycerol-3-phosphate in the cytosol. sn-Glycerol-3-phosphate:NADP+ 2-oxidoreductase (EC 1.1.1.261, 1.1.1.94), no gene assigned.
- H2O + Glycerophosphoethanolamine => Glycerol-3-phosphate + Aminoethanol in the cytosol. sn-Glycero-3-phosphoethanolamine glycerophosphohydrolase (EC 3.1.4.2, 3.1.4.46), no gene assigned.
- ATP + Aminoethanol => ADP + Phosphoethanolamine in the cytosol. ATP:ethanolamine O-phosphotransferase (EC 2.7.1.82), no gene assigned.
- S-Adenosyl-L-methionine + Phosphoethanolamine => S-Adenosyl-homocysteine + H+ + N-Methylethanolamine phosphate in the cytosol. S-Adenosyl-L-methionine:ethanolamine-phosphate N-methyltransferase (EC 2.1.1.103), no gene assigned.
- S-Adenosyl-homocysteine + H+ + Phosphocholine => S-Adenosyl-L-methionine + Phosphodimethylethanolamine in the cytosol. S-Adenosyl-L-methionine:phosphodimethylethanolamine (EC 2.1.1.103), no gene assigned.
- S-Adenosyl-L-methionine + N-Methylethanolamine phosphate => S-Adenosyl-homocysteine + H+ + Phosphodimethylethanolamine in the cytosol. S-Adenosyl-L-methionine:methylethanolamine phosphate (EC 2.1.1.103), no gene assigned.
- S-Adenosyl-homocysteine + H+ + Lecithin => S-Adenosyl-L-methionine + Phosphatidyl-N-dimethylethanolamine in the cytosol. S-Adenosyl-L-methionine:phosphatidyl-N-methylethanolamine (EC 2.1.1.71), no gene assigned.
- S-Adenosyl-L-methionine + Phosphatidylethanolamine => S-Adenosyl-homocysteine + H+ + Phosphatidyl-N-methylethanolamine in the cytosol. S-Adenosyl-L-methionine:phosphatidylethanolamine N-methyltransferase (EC 2.1.1.17), no gene assigned.
- S-Adenosyl-L-methionine + Phosphatidyl-N-methylethanolamine <=> S-Adenosyl-homocysteine + Phosphatidyl-N-dimethylethanolamine in the cytosol. S-Adenosyl-L-methionine:phosphatidyl-N-methylethanolamine (EC 2.1.1.71), no gene assigned.
- H2O + Lecithin => Choline + 1,2-diacyl-sn-glycerol 3-phosphate in the cytosol. Phosphatidylcholine phosphatidohydrolase (EC 3.1.4.4), no gene assigned.
- CTP + 1,2-diacyl-sn-glycerol 3-phosphate <=> PPi + CDP-diacylglycerol in the cytosol. CTP:phosphatidate cytidyltransferase (EC 2.7.7.41), no gene assigned.
- H2O + Lecithin => Phosphocholine + 1,2-Diacyl-sn-glycerol in the cytosol. Phosphatidylcholine cholinephosphohydrolase (EC 3.1.4.3), no gene assigned.
- CTP + Phosphocholine <=> PPi + CDPcholine in the cytosol. CTP:choline-phosphate cytidylyltransferase (EC 2.7.7.15), no gene assigned.
- H+ + ps_BS => CO2 + Phosphatidylethanolamine in the cytosol. Phsophatidyl-L-serine carboxy-lyase (EC 4.1.1.65), no gene assigned.
- H2O + H+ + Phosphatidylethanolamine => Aminoethanol + 1,2-diacyl-sn-glycerol 3-phosphate in the cytosol. Phosphatidylethanolamine phosphatidohydrolase (EC 3.1.4.4), no gene assigned.
- H2O + H+ + Phosphatidylethanolamine => Phosphoethanolamine + 1,2-Diacyl-sn-glycerol in the cytosol. Phosphatidylethanolamine cholinephosphohydrolase (EC 3.1.4.3), no gene assigned.
- NADPH + H+ + Acylglycerone phosphate => NADP + 1-Acyl-sn-glycerol 3-phosphate in the cytosol. rxn06233 (EC 1.1.1.101), no gene assigned.